Alanine and Aspartate Metabolism in bacterium endosymbiont of Pedicinus badii PRUG
Subsystem of EMBL GEMs bacterium endosymbiont of Pedicinus badii PRUG, a genome-scale metabolic model of bacterium endosymbiont of Pedicinus badii PRUG. It holds 3 reactions and 2 genes.
The model file names no subsystems; reactions are grouped by the subsystem or pathway that their identifiers have in BiGG, VMH, KEGG or MetaCyc, so a group may be only a fragment of its pathway.

- L-Alanine ⇌ D-Alanine in the cytosol. Alanine racemase (EC 5.1.1.1), encoded by WP_080872404.1.
- L-Aspartate + ATP + L-Glutamine + H2O → AMP + L-Asparagine + L-Glutamate + H+ + Diphosphate in the cytosol. Asparagine synthase (glutamine-hydrolysing) (EC 6.3.5.4), no gene assigned.
- L-Aspartate + H2O + O2 → Hydrogen peroxide + Ammonium + Oxaloacetate in the cytosol. L-aspartate oxidase (EC 1.4.3.2), encoded by WP_080872589.1.